Path2Models BMID000000142174: Biotin metabolism
Organism: Lactobacillus amylovorus (strain GRL 1118)
2 reactions and 1 gene.
The model assigns no subsystems; reactions are grouped by the KEGG pathway of their KEGG reaction, so a group may be only a fragment of its pathway. Arrows are two-way because the pipeline did not curate directions.

1. 3-hydroxyglutaryl-[acp]-methyl-ester:NADP+ oxidoreductase (MNXR61368_i), EC 1.1.1.100
   H(+) + NADPH + 3-Ketoglutaryl-[acp] methyl ester ⇌ NADP(+) + 3-Hydroxyglutaryl-[acp] methyl ester  (intracellular)
   Genes: ymfI [LAB52_03270]
   KEGG R10116

2. 3-hydroxypimeloyl-[acp]-methyl-ester:NADP+ oxidoreductase (MNXR61372_i), EC 1.1.1.100
   H(+) + NADPH + 3-Ketopimeloyl-[acp] methyl ester ⇌ NADP(+) + 3-Hydroxypimeloyl-[acp] methyl ester  (intracellular)
   Genes: ymfI [LAB52_03270]
   KEGG R10120